One subsystem of Lactobacillus rhamnosus strain Lrh21 (Tjmoutinho/Lactobacillus), a genome-scale metabolic model of Lacticaseibacillus rhamnosus: 9 reactions and 10 genes.
The model file names no subsystems; reactions are grouped by the subsystem or pathway that their identifiers have in BiGG, VMH, KEGG or MetaCyc, so a group may be only a fragment of its pathway.

reaction | equation | compartment | EC | gene rule | PMID
ATP:(R)-mevalonate 5-phosphotransferase | ATP + Mevalonic acid <=> ADP + H+ + 5-phosphomevalonate | cytosol | 2.7.1.36 | 47715_._161_._peg_._1156 | -
ATP:(R)-5-phosphomevalonate phosphotransferase | ATP + H+ + 5-phosphomevalonate <=> ADP + 5-diphosphomevalonate | cytosol | 2.7.4.2 | 47715_._161_._peg_._2829 | -
ATP:(R)-5-diphosphomevalonate carboxy-lyase (adding ATP; isopentenyl-diphosphate-forming) | ATP + 5-diphosphomevalonate => ADP + Phosphate + CO2 + Isopentenyldiphosphate | cytosol | 4.1.1.33 | 47715_._161_._peg_._1157 | -
trans,trans-Farnesyl-diphosphate:isopentenyl-diphosphate farnesyltranstransferase | Isopentenyldiphosphate + Farnesyldiphosphate => PPi + H+ + Geranylgeranyl diphosphate | cytosol | 2.5.1.29 | (47715_._161_._peg_._1673 or 47715_._161_._peg_._423) or 47715_._161_._peg_._1674 | -
Isopentenyl-diphosphate delta3-delta2-isomerase | Isopentenyldiphosphate <=> DMAPP | cytosol | 5.3.3.2 | 47715_._161_._peg_._1158 | -
Dimethylallyl-diphosphate:isopentenyl-diphosphate | Isopentenyldiphosphate + DMAPP => PPi + H+ + Geranyldiphosphate | cytosol | 2.5.1.1 | 47715_._161_._peg_._203 | -
Geranyl-diphosphate:isopentenyl-diphosphate geranyltrans-transferase | Isopentenyldiphosphate + Geranyldiphosphate => PPi + H+ + Farnesyldiphosphate | cytosol | 2.5.1.10 | 47715_._161_._peg_._203 or 47715_._161_._peg_._203 | -
Undecaprenyl diphosphate synthase | 8 Isopentenyldiphosphate + Farnesyldiphosphate <=> 8 PPi + 8 H+ + Bactoprenyl diphosphate | cytosol | 2.5.1.31 | 47715_._161_._peg_._260 | -
(R)-Mevalonate:NAD+ oxidoreductase (CoA-acetylating) | 2 NAD + CoA + Mevalonic acid <=> 2 NADH + 2 H+ + HMG-CoA | cytosol | 1.1.1.88 | 47715_._161_._peg_._47 | -

Subsystem: Terpenoid backbone biosynthesis